One subsystem of Lactobacillus rhamnosus strain Lrh44 (Tjmoutinho/Lactobacillus), a genome-scale metabolic model of Lacticaseibacillus rhamnosus: 10 reactions and 14 genes.
The model file names no subsystems; reactions are grouped by the subsystem or pathway that their identifiers have in BiGG, VMH, KEGG or MetaCyc, so a group may be only a fragment of its pathway.

- Acetyl-CoA + L-Serine → CoA + O-Acetyl-L-serine in the cytosol. acetyl-CoA:L-serine O-acetyltransferase (EC 2.3.1.30), encoded by 47715_._173_._peg_._106.
- H2S + O-Acetyl-L-serine → Acetate + L-Cysteine in the cytosol. O3-acetyl-L-serine:hydrogen-sulfide 2-amino-2-carboxyethyltransferase (EC 2.5.1.47, 2.5.1.65), encoded by 47715_._173_._peg_._504.
- H2O + L-Cysteine → NH3 + Pyruvate + H+ + H2S in the cytosol. L-Cysteine hydrogen-sulfide-lyase (deaminating; pyruvate-forming) (EC 4.1.99.1, 4.4.1.1, 4.4.1.28), encoded by (47715_._173_._peg_._105 or 47715_._173_._peg_._501) or 47715_._173_._peg_._989.
- H2O + 5-Methylthioadenosine ⇌ Adenine + 5-Methylthio-D-ribose in the cytosol. Methylthioadenosine methylthioribohydrolase (EC 3.2.2.16, 3.2.2.9), encoded by 47715_._173_._peg_._3214 and 47715_._173_._peg_._3214.
- H2O + S-Adenosyl-homocysteine ⇌ Adenine + S-Ribosylhomocysteine in the cytosol. S-Adenosyl-L-homocysteine homocysteinylribohydrolase (EC 3.2.2.9), encoded by 47715_._173_._peg_._3214 and 47715_._173_._peg_._3214.
- Homocysteine + 5-Methyltetrahydropteroyltri-L-glutamate ⇌ L-Methionine + Tetrahydropteroyltri-L-glutamate in the cytosol. 5-Methyltetrahydropteroyltri-L-glutamate:L-homocysteine S-methyltransferase (EC 2.1.1.14), encoded by 47715_._173_._peg_._944.
- H2O + ATP + L-Methionine → Phosphate + PPi + S-Adenosyl-L-methionine + H+ in the cytosol. ATP:L-methionine S-adenosyltransferase (EC 2.5.1.6), encoded by 47715_._173_._peg_._299.
- L-Glutamate + 4-methylthio 2-oxobutyrate ⇌ 2-Oxoglutarate + L-Methionine in the cytosol. 2-keto-4-methylthiobutyrate transamination (EC 2.6.1.5, 2.6.1.57), encoded by 47715_._173_._peg_._224.
- NAD + 3-Mercaptolactate ⇌ NADH + H+ + Mercaptopyruvate in the cytosol. 3-Mercaptolactate:NAD+ oxidoreductase (EC 1.1.1.27), encoded by 47715_._173_._peg_._1172 or 47715_._173_._peg_._1924 or 47715_._173_._peg_._2030 or 47715_._173_._peg_._3265.
- Succinyl-CoA + L-Homoserine → CoA + O-Succinyl-L-homoserine in the cytosol. Succinyl-CoA:L-homoserine O-succinyltransferase (EC 2.3.1.46), encoded by 47715_._173_._peg_._505.

Genes: 47715_._173_._peg_._106, 47715_._173_._peg_._3214, 47715_._173_._peg_._504, 47715_._173_._peg_._944, 47715_._173_._peg_._105, 47715_._173_._peg_._501, 47715_._173_._peg_._989, 47715_._173_._peg_._299, 47715_._173_._peg_._1172, 47715_._173_._peg_._1924, 47715_._173_._peg_._2030, 47715_._173_._peg_._3265, 47715_._173_._peg_._224, 47715_._173_._peg_._505

Subsystem: Cysteine and methionine metabolism